One subsystem of AUG15_reduced_model_CF_ZeLa_P2_Bio146 (LewisLabUCSD/iCHO3K), a genome-scale metabolic model of an organism or community that the file does not name: 9 reactions and 9 genes.

1. UDPglucose 6-dehydrogenase, EC 1.1.1.22
   h2o + 2 NAD+ + udpglucose => 3 H+ + 2 NADH + udp-d-glucuronate  (cytosol)
   Genes: LOC100767827

2. glycogenin self-glucosylation
   8 udpglucose + tyr-194 of apo-glycogenin protein (primer for glycogen synthesis) => 8 H+ + 8 udp c9h11n2o12p2 + primed glycogenin (glycogenin-8[1,4-glc])  (cytosol)
   Genes: (Gyg1 and Gys2) or (Gyg1 and Gys1)

3. glycogen synthase (ggn -> glygn1)
   3 udpglucose + primed glycogenin (glycogenin-8[1,4-glc]) => 3 H+ + 3 udp c9h11n2o12p2 + glycogen, structure 1 (glycogenin-11[1,4-glc])  (cytosol)
   Genes: (Gyg1 and Gys2) or (Gyg1 and Gys1)

4. 1,4-alpha-glucan branching enzyme (glygn1 -> glygn2)
   glycogen, structure 1 (glycogenin-11[1,4-glc]) => glycogen, structure 2 (glycogenin-1,6-{7[1,4-glc], 4[1,4-glc]})  (cytosol)
   Genes: Gbe1

5. glycogen phosphorylase (glygn2 -> dxtrn)
   3 phosphate + glycogen, structure 2 (glycogenin-1,6-{7[1,4-glc], 4[1,4-glc]}) => 3 d-glucose 1-phosphate + phosphorylase-limit dextrin (glycogenin-1,6{4[1,4-glc], 4[1,4-glc]})  (cytosol)
   Genes: Pygl or Pygb or Pygm

6. glycogen debranching enzyme
   h2o + phosphorylase-limit dextrin (glycogenin-1,6{4[1,4-glc], 4[1,4-glc]}) => d-glucose + glycogen, structure 3 (glycogenin-7[1,4-glc])  (cytosol)
   Genes: Agl

7. Glycogen Phosphorylase (Amyls -> Glc-D)
   7 h2o + glycogen, structure 3 (glycogenin-7[1,4-glc]) => 7 d-glucose + tyr-194 of apo-glycogenin protein (primer for glycogen synthesis)  (cytosol)
   Genes: Pygb or Pygl or Pygm

8. glycogen phosphorylase (amyls -> glc-D)
   7 phosphate + glycogen, structure 3 (glycogenin-7[1,4-glc]) => 7 d-glucose 1-phosphate + tyr-194 of apo-glycogenin protein (primer for glycogen synthesis)  (cytosol)
   Genes: Pygl or Pygb or Pygm

9. Glycogen Phosphorylase
   7 phosphate + glycogen, structure 3 (glycogenin-7[1,4-glc]) => 7 d-glucose 1-phosphate + primed glycogenin (glycogenin-8[1,4-glc])  (cytosol)
   Genes: Pygb or Pygl or Pygm

Subsystem: STARCH AND SUCROSE METABOLISM